AGORA2 Staphylococcus aureus M0536: Valine, leucine, and isoleucine metabolism
Organism: Staphylococcus aureus M0536
33 reactions and 26 genes.

- 2-methylbutanoyl-CoA(4-) + dihydrolipoamide <-> S-(2-Methylbutanoyl)-dihydrolipoamide + CoA in the cytosol. (S)-2-methylbutanoyl-CoA:enzyme N6-(dihydrolipoyl)lysine S-(2-methylbutanoyl)transferase (EC 2.3.1.168), encoded by U1Q_RS11275.
- dihydrolipoamide + Isovaleryl-CoA <-> S-(2-Methylbutanoyl)-dihydrolipoamide + CoA in the cytosol. 3-methylbutanoyl-CoA:enzyme N6-(dihydrolipoyl)lysine (EC 2.3.1.168), encoded by U1Q_RS11275.
- 2-Methyl-1-hydroxybutyl-TPP + lipoamide <-> S-(2-Methylbutanoyl)-dihydrolipoamide + Thiamine diphosphate in the cytosol. LPAMMBT2 (EC 1.2.4.4), encoded by U1Q_RS11280 and U1Q_RS11285.
- 3-methyl-2-oxobutanoate + H+ + Thiamine diphosphate -> 2-Methyl-1-hydroxypropyl-TPP + CO2 in the cytosol. Branched-chain alpha-keto acid dehydrogenase, E1 component, beta subunit (EC 1.2.4.4), encoded by U1Q_RS11280 and U1Q_RS11285.
- 2-Methyl-1-hydroxypropyl-TPP + lipoamide <-> S-(2-Methylpropanoyl)-dihydrolipoamide + Thiamine diphosphate in the cytosol. LPAMMPT (EC 1.2.4.4), encoded by U1Q_RS11285 and U1Q_RS11280.
- dihydrolipoamide + isobutyryl-CoA(4-) <-> S-(2-Methylpropanoyl)-dihydrolipoamide + CoA in the cytosol. 2-methylpropanoyl-coa[c]:enzyme N6-(dihydrolipoyl)lysine (EC 2.3.1.168), encoded by U1Q_RS11275.
- 3-methyl-2-oxopentanoate + H+ + Thiamine diphosphate -> 2-Methyl-1-hydroxybutyl-TPP + CO2 in the cytosol. 3 methyl 2 oxopentanoate decarboxylase (EC 1.2.4.4), encoded by U1Q_RS11280 and U1Q_RS11285.
- 4-methyl-2-oxopentanoate + H+ + Thiamine diphosphate -> 3-Methyl-1-hydroxybutyl-TPP + CO2 in the cytosol. 4-methyl-2-oxopentanoate decarboxylase (EC 1.2.4.4), encoded by U1Q_RS11285 and U1Q_RS11280.
- 3-Methyl-1-hydroxybutyl-TPP + lipoamide <-> S-(3-Methylbutanoyl)-dihydrolipoamide + Thiamine diphosphate in the cytosol. LPAMMBT (EC 1.2.4.4), encoded by U1Q_RS11285 and U1Q_RS11280.
- 2-Oxobutanoate + Hydroxy ethyl Thiamin diphosphate <-> (S)-2-Aceto-2-hydroxybutanoate + Thiamine diphosphate in the cytosol. (S)-2-Aceto-2-hydroxybutanoate pyruvate-lyase (carboxylating) (EC 2.2.1.6), encoded by 1158684.3.1977_6.peg or 1158684.3.1978_7.peg.
- (S)-2-Aceto-2-hydroxybutanoate <-> (R)-3-Hydroxy-3-methyl-2-oxopentanoate in the cytosol. (S)-2-Aceto-2-hydroxybutanoate isomerase (EC 1.1.1.86, 5.4.99.3), encoded by U1Q_RS13985.
- (R)-2,3-Dihydroxy-3-methylpentanoate + NADP+ <-> (R)-3-Hydroxy-3-methyl-2-oxopentanoate + H+ + NADPH in the cytosol. (R)-2,3-Dihydroxy-3-methylpentanoate:NADP+ oxidoreductase (EC 1.1.1.86), encoded by U1Q_RS13985.
- (S)-2-Aceto-2-hydroxybutanoate + H+ + NADPH <-> (R)-2,3-Dihydroxy-3-methylpentanoate + NADP+ in the cytosol. ketol-acid reductoisomerase (2-Acetolactate) (EC 1.1.1.86), encoded by 1158684.3.1979.peg.
- (R)-2,3-Dihydroxy-3-methylpentanoate -> 3-methyl-2-oxopentanoate + H2O in the cytosol. Dihydroxy-acid dehydratase (2,3-dihydroxy-3-methylpentanoate) (EC 4.2.1.9), encoded by 1158684.3.1976.peg.
- 2-Oxoglutarate + L-isoleucine <-> 3-methyl-2-oxopentanoate + L-glutamate in the cytosol. Isoleucine Transaminase (EC 2.6.1.42), encoded by 1158684.3.484_18.peg.
- 2-Oxoglutarate + L-leucine <-> 4-methyl-2-oxopentanoate + L-glutamate in the cytosol. Leucine Transaminase (EC 2.6.1.42, 2.6.1.6, 2.6.1.67), encoded by 1158684.3.484_18.peg.
- 2-Oxoglutarate + L-valine <-> 3-methyl-2-oxobutanoate + L-glutamate in the cytosol. Valine Transaminase (EC 2.6.1.42, 2.6.1.6), encoded by 1158684.3.484_18.peg.
- 3-Carboxy-3-hydroxy-4-methylpentanoate + CoA + H+ <-> 3-methyl-2-oxobutanoate + Acetyl-CoA + H2O in the cytosol. 3-methyl-2-oxobutanoate synthase (EC 2.3.3.13, 4.1.3.12), encoded by 1158684.3.1980.peg.
- H+ + Pyruvate + Thiamine diphosphate -> CO2 + Hydroxy ethyl Thiamin diphosphate in the cytosol. pyruvatethiamin diphosphate acetaldehydetransferase (EC 2.2.1.6), encoded by U1Q_RS04725 or (U1Q_RS13975 and U1Q_RS13980) or U1Q_RS14765 or (U1Q_RS09195 and U1Q_RS09190).
- (S)-2-Acetolactate + Thiamine diphosphate <-> Hydroxy ethyl Thiamin diphosphate + Pyruvate in the cytosol. 2-Acetolactate pyruvate-lyase (carboxylating) (EC 2.2.1.6), encoded by 1158684.3.1977_6.peg or 1158684.3.1978_7.peg.
- S-Acetyldihydrolipoamide + Thiamine diphosphate -> Hydroxy ethyl Thiamin diphosphate + lipoamide in the cytosol. Lipoamide synthase (EC 1.2.4.1), encoded by U1Q_RS09190 and U1Q_RS09195.
- 2 2-methylbutanoyl-CoA(4-) + O2 -> 2 2-methylcrotonoyl-CoA(4-) + 2 H2O in the cytosol. (S)-2-methylbutanoyl-CoA:oxygen 2,3-oxidoreductase (EC 1.3.8.1), encoded by U1Q_RS04660 or U1Q_RS15130.
- (R)-2,3-Dihydroxy-3-methylbutanoate -> 3-methyl-2-oxobutanoate + H2O in the cytosol. dihydroxy-acid dehydratase (2,3-dihydroxy-3-methylbutanoate) (EC 4.2.1.9), encoded by 1158684.3.1976.peg.
- 3-hydroxy-2-methylpropanoate + NAD+ -> 2-methyl-3-oxopropanoate + H+ + NADH in the cytosol. 3 hydroxyisobutyrate dehydrogenase (EC 1.1.1.31), encoded by U1Q_RS15435 or U1Q_RS04940.
- D-erythro-3-Methylmalate + NAD+ -> 2-Oxobutanoate + CO2 + NADH in the cytosol. (2R,3S)-3-methylmalate:NAD+ oxidoreductase, encoded by 1158684.3.1981.peg.
- 3-Carboxy-2-hydroxy-4-methylpentanoate + NAD+ <-> 3-Carboxy-4-methyl-2-oxopentanoate + H+ + NADH in the cytosol. 3-isopropylmalate dehydrogenase (EC 1.1.1.85), encoded by 1158684.3.1981.peg.
- 3-Carboxy-4-methyl-2-oxopentanoate + H+ -> 4-methyl-2-oxopentanoate + CO2 in the cytosol. 2-Oxo-4-methyl-3-carboxypentanoate decarboxylation (EC 1.1.1.85), no gene assigned.
- 3-Carboxy-2-hydroxy-4-methylpentanoate <-> 2-Isopropylmaleate + H2O in the cytosol. 3-isopropylmalate dehydratase (EC 4.2.1.33), encoded by 1158684.3.1982_15.peg or 1158684.3.1983_16.peg.
- 2-Isopropylmaleate + H2O <-> 3-Carboxy-3-hydroxy-4-methylpentanoate in the cytosol. 2-isopropylmalate hydratase (EC 4.2.1.33), encoded by 1158684.3.1982_15.peg or 1158684.3.1983_16.peg.
- (R)-2,3-Dihydroxy-3-methylbutanoate + NADP+ <-> (S)-2-Acetolactate + H+ + NADPH in the cytosol. ketol-acid reductoisomerase (2,3-dihydroxy-3-methylbutanoate) (EC 1.1.1.86), encoded by 1158684.3.1979.peg.
- (S)-2-Acetolactate <-> 2-Oxo-3-hydroxyisovalerate in the cytosol. (S)-2-Acetolactate isomerase (EC 5.4.99.3, 1.1.1.86), encoded by 1158684.3.1979.peg.
- (R)-2,3-Dihydroxy-3-methylbutanoate + NADP+ <-> 2-Oxo-3-hydroxyisovalerate + H+ + NADPH in the cytosol. ketol-acid reductoisomerase (2,3-dihydroxy-3-methylbutanoate) (EC 1.1.1.86), encoded by 1158684.3.1979.peg.
- 2-methylacetoacetyl-CoA(4-) + CoA -> Acetyl-CoA + Propanoyl-CoA in the cytosol. 2-Methylacetyl-CoA thiolase (EC 2.3.1.16), encoded by U1Q_RS04935 or U1Q_RS05535 or U1Q_RS06570.